Pantothenate and CoA biosynthesis - Pedobacter sp. WC2423
KEGG pathway pedo00770
Organism: Pedobacter sp. WC2423 (Prokaryotes > Bacteria > Bacteroidota > Pedobacter)
The steps and any description are KEGG's general ones. This genome's genes are matched to them by orthology.
Only part of this genome's gene assignments is listed here.
Class: Metabolism > Metabolism of cofactors and vitamins

[Pantothenate biosynthesis, valine/L-aspartate => pantothenate (module M00119, complete in this genome)]
Step 1: L-Valine <=> 3-Methyl-2-oxobutanoic acid. Reaction R01214.
Step 2: 3-Methyl-2-oxobutanoic acid => 2-Dehydropantoate. 5,10-Methylenetetrahydrofolate + 3-Methyl-2-oxobutanoic acid + H2O <=> Tetrahydrofolate + 2-Dehydropantoate (R01226, EC 2.1.2.11). Catalysed by 3-methyl-2-oxobutanoate hydroxymethyltransferase: panB (AB3G38_19930).
Step 3: 2-Dehydropantoate <=> (R)-Pantoate. Reaction R02472.
Step 4: New starting compound: L-Aspartate => beta-Alanine. L-Aspartate <=> beta-Alanine + CO2 (R00489, EC 4.1.1.11). Catalysed by aspartate 1-decarboxylase: panD (AB3G38_17600).
Step 5: (R)-Pantoate + beta-Alanine => Pantothenate. ATP + (R)-Pantoate + beta-Alanine <=> AMP + Diphosphate + Pantothenate (R02473, EC 6.3.2.1). Catalysed by pantoate--beta-alanine ligase: panC (AB3G38_17595).

[Further reactions]
  Pantetheine 4'-phosphate <=> Dephospho-CoA. ATP + Pantetheine 4'-phosphate <=> Diphosphate + Dephospho-CoA (R03035, EC 2.7.7.3). Catalysed by pantetheine-phosphate adenylyltransferase: coaD (AB3G38_22655).
  Dephospho-CoA => CoA. ATP + Dephospho-CoA <=> ADP + CoA (R00130, EC 2.7.1.24). Catalysed by dephospho-CoA kinase: coaE (AB3G38_22255).
  3-Aminopropanal => beta-Alanine. 3-Aminopropanal + NAD+ + H2O <=> beta-Alanine + NADH + H+ (R00904, EC 1.2.1.3). Catalysed by aldehyde dehydrogenase (NAD+): AB3G38_03965.
  CoA + Apo-[acyl-carrier protein] => Acyl-carrier protein + Adenosine 3',5'-bisphosphate. CoA + Apo-[acyl-carrier protein] <=> Adenosine 3',5'-bisphosphate + Acyl-carrier protein (R01625, EC 2.7.8.-). Catalysed by 4'-phosphopantetheinyl transferase: AB3G38_18085.
  Pyruvate => (S)-2-Acetolactate. (S)-2-Acetolactate + CO2 <=> 2 Pyruvate (R00226, EC 2.2.1.6). Catalysed by acetolactate synthase I/II/III large subunit: ilvB (AB3G38_12770); acetolactate synthase I/III small subunit: ilvN (AB3G38_12775).
  (S)-2-Acetolactate => (R)-2,3-Dihydroxy-3-methylbutanoate. (R)-2,3-Dihydroxy-3-methylbutanoate + NADP+ <=> (S)-2-Acetolactate + NADPH + H+ (R04439, EC 1.1.1.86). Catalysed by ketol-acid reductoisomerase: ilvC (AB3G38_12780).
  (R)-2,3-Dihydroxy-3-methylbutanoate => 3-Methyl-2-oxobutanoic acid. (R)-2,3-Dihydroxy-3-methylbutanoate <=> 3-Methyl-2-oxobutanoic acid + H2O (R04441, EC 4.2.1.9). Catalysed by dihydroxy-acid dehydratase: ilvD (AB3G38_12765).

[Modules complete in this genome]
  Valine/isoleucine biosynthesis, pyruvate => valine / 2-oxobutanoate => isoleucine (M00019)
  Pantothenate biosynthesis, valine/L-aspartate => pantothenate (M00119)
  Coenzyme A biosynthesis, pantothenate => CoA (M00120)
